One subsystem of CP061335 (sDiegoMart/coralme), a genome-scale metabolic model of an organism or community that the file does not name: 9 reactions and 13 genes.
The model file names no subsystems; reactions are grouped by the subsystem or pathway that their identifiers have in BiGG, VMH, KEGG or MetaCyc, so a group may be only a fragment of its pathway.

- L-Alanine <=> D-Alanine in the cytosol. Alanine racemase (EC 5.1.1.1), encoded by G_PA14_69990 [ICJ54_01185].
- H2O + FAD + D-Alanine => Ammonium + Pyruvate + FADH2 in the cytosol. D-Amino acid dehydrogenase (EC 1.4.99.1, 1.4.99.-), encoded by G_PA14_67150 [ICJ54_06355] or G_PA14_70040 [ICJ54_01190].
- 2-Oxoglutarate + L-Alanine <=> L-Glutamate + Pyruvate in the cytosol. L-alanine transaminase (EC 2.6.1.2, 2.6.1.-, 2.6.1.66), encoded by G_PA14_27500 [ICJ54_09110] or G_PA14_62400 [ICJ54_06265].
- 2-Oxoglutarate + L-Aspartate <=> L-Glutamate + Oxaloacetate in the cytosol. Aspartate transaminase (EC 2.6.1.1, 2.6.1.57, 2.6.1.84), encoded by G_PA14_65770 [ICJ54_17370] or G_PA14_23500 [ICJ54_09435] or G_PA14_62480 [ICJ54_23770].
- H2O + L-Asparagine => Ammonium + L-Aspartate in the periplasm. L-asparaginase (EC 3.5.1.1, 3.5.1.38, 3.5.5.4), encoded by G_PA14_46970 [ICJ54_11560].
- H2O + L-Asparagine => Ammonium + L-Aspartate in the cytosol. L-asparaginase (EC 3.5.1.1, 3.5.1.38, 3.5.5.4), encoded by G_PA14_35440 [ICJ54_04460].
- ATP + H2O + L-Aspartate + L-Glutamine => L-Glutamate + H+ + AMP + Diphosphate + L-Asparagine in the cytosol. Asparagine synthase (glutamine-hydrolysing) (EC 6.3.5.4), encoded by G_PA14_19370 [ICJ54_08525].
- H2O + O2 + L-Aspartate => Hydrogen peroxide + Ammonium + Oxaloacetate in the cytosol. L-aspartate oxidase (EC 1.4.3.16, 1.4.3.2), encoded by G_PA14_54450 [ICJ54_22180].
- L-Aspartate => Ammonium + Fumarate in the cytosol. L-aspartase (EC 4.3.1.1), encoded by G_PA14_71650 [ICJ54_01520].

Subsystem: Alanine and Aspartate Metabolism